# Cardiolipin Biosynthesis CL(18:1(9Z)/18:1(9Z)/22:5(7Z,10Z,13Z,16Z,19Z)/14:0) (SMP0214719)

Organism: Homo sapiens
Category: Metabolite Pathway / Metabolic

## Summary
Cardiolipin (CL) is an important component of the inner mitochondrial membrane where it constitutes about 20% of the total lipid composition. It is essential for the optimal function of numerous enzymes that are involved in mitochondrial energy metabolism (Wikipedia). Cardiolipin biosynthesis occurs mainly in the mitochondria, but there also exists an alternative synthesis route for CDP-diacylglycerol that takes place in the endoplasmic reticulum. This second route may supplement this pathway. All membrane-localized enzymes are coloured dark green in the image. First, dihydroxyacetone phosphate (or glycerone phosphate) from glycolysis is used by the cytosolic enzyme glycerol-3-phosphate dehydrogenase [NAD(+)] to synthesize sn-glycerol 3-phosphate. Second, the mitochondrial outer membrane enzyme glycerol-3-phosphate acyltransferase esterifies an acyl-group to the sn-1 position of sn-glycerol 3-phosphate to form 1-acyl-sn-glycerol 3-phosphate (lysophosphatidic acid or LPA). Third, the enzyme 1-acyl-sn-glycerol-3-phosphate acyltransferase converts LPA into phosphatidic acid (PA or 1,2-diacyl-sn-glycerol 3-phosphate) by esterifying an acyl-group to the sn-2 position of the glycerol backbone. PA is then transferred to the inner mitochondrial membrane to continue cardiolipin synthesis. Fourth, magnesium-dependent phosphatidate cytidylyltransferase catalyzes the conversion of PA into CDP-diacylglycerol. Fifth, CDP-diacylglycerol--glycerol-3-phosphate 3-phosphatidyltransferase synthesizes phosphatidylglycerophosphate (PGP). Sixth, phosphatidylglycerophosphatase and protein-tyrosine phosphatase dephosphorylates PGP to form phosphatidylglycerol (PG). Last, cardiolipin synthase catalyzes the synthesis of cardiolipin by transferring a phosphatidyl group from a second CDP-diacylglycerol to PG. It requires a divalent metal cation cofactor.

## Reactions among these elements
1. Dihydroxyacetone phosphate + NADH => Glycerol 3-phosphate + NAD; catalysed by Glycerol-3-phosphate dehydrogenase [NAD(+)], cytoplasmic (GPD1)
2. Oleoyl-CoA + Glycerol 3-phosphate => Coenzyme A + LysoPA(18:1(9Z)/0:0); catalysed by Glycerol-3-phosphate acyltransferase (GPAM), glycerol-3-phosphate acyltransferase
3. LysoPA(18:1(9Z)/0:0) + Oleoyl-CoA => PA(18:1(9Z)/18:1(9Z)) + Coenzyme A; catalysed by 1-Acyl-sn-glycerol-3-phosphate acyltransferase epsilon (AGPAT5)
4. Cytidine triphosphate + PA(18:1(9Z)/18:1(9Z)) => Pyrophosphate + CDP-DG(18:1(9Z)/18:1(9Z)); catalysed by Phosphatidate cytidylyltransferase 2 (CDS2)
5. CDP-DG(18:1(9Z)/18:1(9Z)) + Glycerol 3-phosphate => PGP(18:1(9Z)/18:1(9Z)) + Cytidine monophosphate; catalysed by CDP-diacylglycerol--glycerol-3-phosphate 3-phosphatidyltransferase, mitochondrial (PGS1)

## Proteins
Glycerol-3-phosphate dehydrogenase [NAD(+)], cytoplasmic (GPD1, P21695); 1-Acyl-sn-glycerol-3-phosphate acyltransferase epsilon (AGPAT5, Q9NUQ2); Phosphatidate cytidylyltransferase 2 (CDS2, O95674); CDP-diacylglycerol--glycerol-3-phosphate 3-phosphatidyltransferase, mitochondrial (PGS1, Q32NB8); Phosphatidylglycerophosphatase and protein-tyrosine phosphatase 1 (PTPMT1, Q8WUK0); Cardiolipin synthase (CRLS1, Q9UJA2); Glycerol-3-phosphate acyltransferase

## Genes in the diagram
GPAM

## Metabolites
CDP-DG(18:1(9Z)/18:1(9Z)); Coenzyme A; Cytidine monophosphate; Cytidine triphosphate; Dihydroxyacetone phosphate; Glycerol 3-phosphate; Hydrogen Ion; LysoPA(18:1(9Z)/0:0); NAD; NADH; Oleoyl-CoA; PA(18:1(9Z)/18:1(9Z)); PG(16:0/16:0); PGP(18:1(9Z)/18:1(9Z)); Phosphate; Pyrophosphate; Water

## References
PMID 16678169, PMID 21173190, PMID 22409430, PMID 16460752, PMID 24549054, PMID 7772607, PMID 14702039, PMID 17974005